ecModel (SysBioChalmers/EnzymeConstrained_humanModels): Arachidonic acid metabolism (part 6 of 7)
Organism: Homo sapiens
1411 reactions and 129 genes.

reaction | equation | compartment | EC | gene rule | PMID
HMR_1050No12: (No12) | 2.0276e-07 prot_P78417 [extracellular] + pmet_HMR_1050 [cytosol] -> hepoxilin A3-c [cytosol] | several | - | GSTO1 | -
HMR_1050No13: (No13) | 2.0276e-07 prot_O60760 [extracellular] + pmet_HMR_1050 [cytosol] -> hepoxilin A3-c [cytosol] | several | - | HPGDS | -
HMR_1050No14: (No14) | 2.0276e-07 prot_Q03013 [extracellular] + pmet_HMR_1050 [cytosol] -> hepoxilin A3-c [cytosol] | several | - | GSTM4 | -
HMR_1050No15: (No15) | 2.0276e-07 prot_O15217 [extracellular] + pmet_HMR_1050 [cytosol] -> hepoxilin A3-c [cytosol] | several | - | GSTA4 | -
HMR_1050No16: (No16) | 2.0276e-07 prot_Q16772 [extracellular] + pmet_HMR_1050 [cytosol] -> hepoxilin A3-c [cytosol] | several | - | GSTA3 | -
HMR_1050No17: (No17) | 2.0276e-07 prot_Q7RTV2 [extracellular] + pmet_HMR_1050 [cytosol] -> hepoxilin A3-c [cytosol] | several | - | GSTA5 | -
HMR_1050No18: (No18) | 2.0276e-07 prot_Q9Y2Q3 [extracellular] + pmet_HMR_1050 [cytosol] -> hepoxilin A3-c [cytosol] | several | - | GSTK1 | -
HMR_1050No19: (No19) | 2.0276e-07 prot_P28161 [extracellular] + pmet_HMR_1050 [cytosol] -> hepoxilin A3-c [cytosol] | several | - | GSTM2 | -
HMR_1050No20: (No20) | 2.0276e-07 prot_P08263 [extracellular] + pmet_HMR_1050 [cytosol] -> hepoxilin A3-c [cytosol] | several | - | GSTA1 | -
HMR_1050No21: (No21) | 2.0276e-07 prot_P09210 [extracellular] + pmet_HMR_1050 [cytosol] -> hepoxilin A3-c [cytosol] | several | - | GSTA2 | -
HMR_1050No22: (No22) | 2.0276e-07 prot_P30711 [extracellular] + pmet_HMR_1050 [cytosol] -> hepoxilin A3-c [cytosol] | several | - | GSTT1 | -
HMR_1043No2: (No2) | 1.3275e-08 prot_P30041 [extracellular] + pmet_HMR_1043 [cytosol] -> hepoxilin A3 [cytosol] | several | - | PRDX6 | -
HMR_1043No3: (No3) | 4.1459e-07 prot_Q8TED1 [extracellular] + pmet_HMR_1043 [cytosol] -> hepoxilin A3 [cytosol] | several | - | GPX8 | -
HMR_1043No4: (No4) | 3.0525e-06 prot_P36969 [extracellular] + pmet_HMR_1043 [cytosol] -> hepoxilin A3 [cytosol] | several | - | GPX4 | -
HMR_1043No5: (No5) | 4.1459e-07 prot_P18283 [extracellular] + pmet_HMR_1043 [cytosol] -> hepoxilin A3 [cytosol] | several | - | GPX2 | -
HMR_1043No6: (No6) | 4.1459e-07 prot_P59796 [extracellular] + pmet_HMR_1043 [cytosol] -> hepoxilin A3 [cytosol] | several | - | GPX6 | -
HMR_1043No7: (No7) | 4.1459e-07 prot_P22352 [extracellular] + pmet_HMR_1043 [cytosol] -> hepoxilin A3 [cytosol] | several | - | GPX3 | -
HMR_1043No8: (No8) | 4.1459e-07 prot_O75715 [extracellular] + pmet_HMR_1043 [cytosol] -> hepoxilin A3 [cytosol] | several | - | GPX5 | -
HMR_1043No9: (No9) | 4.1459e-07 prot_P07203 [extracellular] + pmet_HMR_1043 [cytosol] -> hepoxilin A3 [cytosol] | several | - | GPX1 | -
HMR_1033No1: (No1) | arachidonate [endoplasmic reticulum] + O2 [endoplasmic reticulum] + 6.0386e-06 prot_P18054 [extracellular] -> 12(S)-HPETE [endoplasmic reticulum] | several | - | ALOX12 | -
HMR_1039No1: (No1) | 12(S)-HPETE [endoplasmic reticulum] + 2 GSH [endoplasmic reticulum] + 6.0386e-06 prot_P18054 [extracellular] -> 12(S)-HETE [endoplasmic reticulum] + GSSG [endoplasmic reticulum] + H2O [endoplasmic reticulum] | several | - | ALOX12 | -
arm_HMR_1072: (arm) | 12(S)-HETE + H+ + NADPH + O2 -> pmet_HMR_1072 | endoplasmic reticulum | - | CYP4F11 or CYP4F22 or CYP4F2 or CYP4F8 or CYP4F3 | -
HMR_1072No1: (No1) | 0.0006065 prot_Q9HBI6 [extracellular] + pmet_HMR_1072 [endoplasmic reticulum] -> 12,20-diHETE [endoplasmic reticulum] + H2O [endoplasmic reticulum] + NADP+ [endoplasmic reticulum] | several | - | CYP4F11 | -
HMR_1072No2: (No2) | 0.00010808 prot_Q6NT55 [extracellular] + pmet_HMR_1072 [endoplasmic reticulum] -> 12,20-diHETE [endoplasmic reticulum] + H2O [endoplasmic reticulum] + NADP+ [endoplasmic reticulum] | several | - | CYP4F22 | -
HMR_1072No3: (No3) | 0.0006065 prot_P78329 [extracellular] + pmet_HMR_1072 [endoplasmic reticulum] -> 12,20-diHETE [endoplasmic reticulum] + H2O [endoplasmic reticulum] + NADP+ [endoplasmic reticulum] | several | - | CYP4F2 | -
HMR_1072No4: (No4) | 2.1786e-05 prot_P98187 [extracellular] + pmet_HMR_1072 [endoplasmic reticulum] -> 12,20-diHETE [endoplasmic reticulum] + H2O [endoplasmic reticulum] + NADP+ [endoplasmic reticulum] | several | - | CYP4F8 | -
HMR_1072No5: (No5) | 9.1075e-06 prot_Q08477 [extracellular] + pmet_HMR_1072 [endoplasmic reticulum] -> 12,20-diHETE [endoplasmic reticulum] + H2O [endoplasmic reticulum] + NADP+ [endoplasmic reticulum] | several | - | CYP4F3 | -
HMR_1077No1: (No1) | 12(S)-HETE [endoplasmic reticulum] + 2 H+ [endoplasmic reticulum] + O2 [endoplasmic reticulum] + 0.034722 prot_P09917 [extracellular] -> H2O [endoplasmic reticulum] + leukotriene B4 [endoplasmic reticulum] | several | - | ALOX5 | -
arm_HMR_1049: (arm) | 12(S)-HPETE -> pmet_HMR_1049 | endoplasmic reticulum | - | GPX7 or PRDX6 or GPX8 or GPX4 or GPX2 or GPX6 or GPX3 or GPX5 or GPX1 or ENSG00000257770 or ENSG00000281185 | -
HMR_1049No1: (No1) | 4.1459e-07 prot_Q96SL4 [extracellular] + pmet_HMR_1049 [endoplasmic reticulum] -> hepoxilin A3 [endoplasmic reticulum] | several | - | GPX7 | -
arm_HMR_1057: (arm) | H2O + hepoxilin A3 -> pmet_HMR_1057 | endoplasmic reticulum | - | EPHX2 or EPHX1 | -
HMR_1057No1: (No1) | 5.5556e-05 prot_P34913 [extracellular] + pmet_HMR_1057 [endoplasmic reticulum] -> trioxilin A3 [endoplasmic reticulum] | several | - | EPHX2 | -
arm_HMR_1057_REV: (reversible) (arm) | trioxilin A3 -> pmet_HMR_1057_REV | endoplasmic reticulum | - | EPHX2 or EPHX1 | -
HMR_1057_REVNo1: (reversible) (No1) | 5.5556e-05 prot_P34913 [extracellular] + pmet_HMR_1057_REV [endoplasmic reticulum] -> H2O [endoplasmic reticulum] + hepoxilin A3 [endoplasmic reticulum] | several | - | EPHX2 | -
arm_HMR_1061: (arm) | H+ + hepoxilin A3 + NADPH + O2 -> pmet_HMR_1061 | endoplasmic reticulum | - | CYP4F11 or CYP4F22 or CYP4F2 or CYP4F8 or CYP4F3 | -
HMR_1061No1: (No1) | 0.0006065 prot_Q9HBI6 [extracellular] + pmet_HMR_1061 [endoplasmic reticulum] -> 20-OH-hepoxilin A3 [endoplasmic reticulum] + H2O [endoplasmic reticulum] + NADP+ [endoplasmic reticulum] | several | - | CYP4F11 | -
HMR_1061No2: (No2) | 0.00010808 prot_Q6NT55 [extracellular] + pmet_HMR_1061 [endoplasmic reticulum] -> 20-OH-hepoxilin A3 [endoplasmic reticulum] + H2O [endoplasmic reticulum] + NADP+ [endoplasmic reticulum] | several | - | CYP4F22 | -
HMR_1061No3: (No3) | 0.0006065 prot_P78329 [extracellular] + pmet_HMR_1061 [endoplasmic reticulum] -> 20-OH-hepoxilin A3 [endoplasmic reticulum] + H2O [endoplasmic reticulum] + NADP+ [endoplasmic reticulum] | several | - | CYP4F2 | -
HMR_1061No4: (No4) | 2.1786e-05 prot_P98187 [extracellular] + pmet_HMR_1061 [endoplasmic reticulum] -> 20-OH-hepoxilin A3 [endoplasmic reticulum] + H2O [endoplasmic reticulum] + NADP+ [endoplasmic reticulum] | several | - | CYP4F8 | -
HMR_1061No5: (No5) | 9.1075e-06 prot_Q08477 [extracellular] + pmet_HMR_1061 [endoplasmic reticulum] -> 20-OH-hepoxilin A3 [endoplasmic reticulum] + H2O [endoplasmic reticulum] + NADP+ [endoplasmic reticulum] | several | - | CYP4F3 | -
arm_HMR_1049_REV: (reversible) (arm) | hepoxilin A3 -> pmet_HMR_1049_REV | endoplasmic reticulum | - | GPX7 or PRDX6 or GPX8 or GPX4 or GPX2 or GPX6 or GPX3 or GPX5 or GPX1 or ENSG00000257770 or ENSG00000281185 | -
HMR_1049_REVNo1: (reversible) (No1) | 4.1459e-07 prot_Q96SL4 [extracellular] + pmet_HMR_1049_REV [endoplasmic reticulum] -> 12(S)-HPETE [endoplasmic reticulum] | several | - | GPX7 | -
HMR_1049_REVNo2: (reversible) (No2) | 1.3275e-08 prot_P30041 [extracellular] + pmet_HMR_1049_REV [endoplasmic reticulum] -> 12(S)-HPETE [endoplasmic reticulum] | several | - | PRDX6 | -
HMR_1049_REVNo3: (reversible) (No3) | 4.1459e-07 prot_Q8TED1 [extracellular] + pmet_HMR_1049_REV [endoplasmic reticulum] -> 12(S)-HPETE [endoplasmic reticulum] | several | - | GPX8 | -
HMR_1049_REVNo4: (reversible) (No4) | 3.0525e-06 prot_P36969 [extracellular] + pmet_HMR_1049_REV [endoplasmic reticulum] -> 12(S)-HPETE [endoplasmic reticulum] | several | - | GPX4 | -
HMR_1049_REVNo5: (reversible) (No5) | 4.1459e-07 prot_P18283 [extracellular] + pmet_HMR_1049_REV [endoplasmic reticulum] -> 12(S)-HPETE [endoplasmic reticulum] | several | - | GPX2 | -
HMR_1049_REVNo6: (reversible) (No6) | 4.1459e-07 prot_P59796 [extracellular] + pmet_HMR_1049_REV [endoplasmic reticulum] -> 12(S)-HPETE [endoplasmic reticulum] | several | - | GPX6 | -
HMR_1049_REVNo7: (reversible) (No7) | 4.1459e-07 prot_P22352 [extracellular] + pmet_HMR_1049_REV [endoplasmic reticulum] -> 12(S)-HPETE [endoplasmic reticulum] | several | - | GPX3 | -
HMR_1049_REVNo8: (reversible) (No8) | 4.1459e-07 prot_O75715 [extracellular] + pmet_HMR_1049_REV [endoplasmic reticulum] -> 12(S)-HPETE [endoplasmic reticulum] | several | - | GPX5 | -
HMR_1049_REVNo9: (reversible) (No9) | 4.1459e-07 prot_P07203 [extracellular] + pmet_HMR_1049_REV [endoplasmic reticulum] -> 12(S)-HPETE [endoplasmic reticulum] | several | - | GPX1 | -
HMR_1057_REVNo2: (reversible) (No2) | 0.00020745 prot_P07099 [extracellular] + pmet_HMR_1057_REV [endoplasmic reticulum] -> H2O [endoplasmic reticulum] + hepoxilin A3 [endoplasmic reticulum] | several | - | EPHX1 | -
HMR_1057No2: (No2) | 0.00020745 prot_P07099 [extracellular] + pmet_HMR_1057 [endoplasmic reticulum] -> trioxilin A3 [endoplasmic reticulum] | several | - | EPHX1 | -
HMR_1049No2: (No2) | 1.3275e-08 prot_P30041 [extracellular] + pmet_HMR_1049 [endoplasmic reticulum] -> hepoxilin A3 [endoplasmic reticulum] | several | - | PRDX6 | -
HMR_1049No3: (No3) | 4.1459e-07 prot_Q8TED1 [extracellular] + pmet_HMR_1049 [endoplasmic reticulum] -> hepoxilin A3 [endoplasmic reticulum] | several | - | GPX8 | -
HMR_1049No4: (No4) | 3.0525e-06 prot_P36969 [extracellular] + pmet_HMR_1049 [endoplasmic reticulum] -> hepoxilin A3 [endoplasmic reticulum] | several | - | GPX4 | -
HMR_1049No5: (No5) | 4.1459e-07 prot_P18283 [extracellular] + pmet_HMR_1049 [endoplasmic reticulum] -> hepoxilin A3 [endoplasmic reticulum] | several | - | GPX2 | -
HMR_1049No6: (No6) | 4.1459e-07 prot_P59796 [extracellular] + pmet_HMR_1049 [endoplasmic reticulum] -> hepoxilin A3 [endoplasmic reticulum] | several | - | GPX6 | -
HMR_1049No7: (No7) | 4.1459e-07 prot_P22352 [extracellular] + pmet_HMR_1049 [endoplasmic reticulum] -> hepoxilin A3 [endoplasmic reticulum] | several | - | GPX3 | -
HMR_1049No8: (No8) | 4.1459e-07 prot_O75715 [extracellular] + pmet_HMR_1049 [endoplasmic reticulum] -> hepoxilin A3 [endoplasmic reticulum] | several | - | GPX5 | -
HMR_1049No9: (No9) | 4.1459e-07 prot_P07203 [extracellular] + pmet_HMR_1049 [endoplasmic reticulum] -> hepoxilin A3 [endoplasmic reticulum] | several | - | GPX1 | -
arm_HMR_3015: (arm) | arachidonyl-CoA + H2O -> pmet_HMR_3015 | peroxisome | - | ACOT7 or ACOT2 or PPT1 or BAAT or ENSG00000168452 or ACOT4 or ACOT1 or ACOT6 or ENSG00000206256 or ENSG00000206329 or PPT2 or ENSG00000227600 or ENSG00000228116 or ENSG00000231618 or ENSG00000236649 or ENSG00000239974 or ENSG00000240389 or ENSG00000240592 or EGFL8 or ENSG00000242038 or ENSG00000243897 or ENSG00000244444 or ENSG00000276559 | -
HMR_3015No1: (No1) | 8.4175e-07 prot_O00154 [extracellular] + pmet_HMR_3015 [peroxisome] -> arachidonate [peroxisome] + CoA [peroxisome] + H+ [peroxisome] | several | - | ACOT7 | -
arm_HMR_0996: (arm) | arachidonate + H+ + NADPH + O2 -> pmet_HMR_0996 | peroxisome | - | PTGS2 or PTGS1 | -
HMR_0996No1: (No1) | 5.2659e-08 prot_P35354 [extracellular] + pmet_HMR_0996 [peroxisome] -> 15(R)-HETE [peroxisome] + H2O [peroxisome] + NADP+ [peroxisome] | several | - | PTGS2 | -
HMR_0999No1: (No1) | 15(R)-HETE [peroxisome] + O2 [peroxisome] + 0.034722 prot_P09917 [extracellular] -> (5S,6S)-epoxy-(15R)-hydroxy-ETE [peroxisome] + H2O [peroxisome] | several | - | ALOX5 | -
arm_HMR_1003: (arm) | (5S,6S)-epoxy-(15R)-hydroxy-ETE + H2O -> pmet_HMR_1003 | peroxisome | - | EPHX2 or EPHX1 | -
HMR_1003No1: (No1) | 5.5556e-05 prot_P34913 [extracellular] + pmet_HMR_1003 [peroxisome] -> 15-epi-lipoxin A4 [peroxisome] | several | - | EPHX2 | -
arm_HMR_1003_REV: (reversible) (arm) | 15-epi-lipoxin A4 -> pmet_HMR_1003_REV | peroxisome | - | EPHX2 or EPHX1 | -
HMR_1003_REVNo1: (reversible) (No1) | 5.5556e-05 prot_P34913 [extracellular] + pmet_HMR_1003_REV [peroxisome] -> (5S,6S)-epoxy-(15R)-hydroxy-ETE [peroxisome] + H2O [peroxisome] | several | - | EPHX2 | -
arm_HMR_1007: (arm) | (5S,6S)-epoxy-(15R)-hydroxy-ETE + H2O -> pmet_HMR_1007 | peroxisome | - | EPHX2 or EPHX1 | -
HMR_1007No1: (No1) | 5.5556e-05 prot_P34913 [extracellular] + pmet_HMR_1007 [peroxisome] -> 15-epi-lipoxin B4 [peroxisome] | several | - | EPHX2 | -
arm_HMR_1007_REV: (reversible) (arm) | 15-epi-lipoxin B4 -> pmet_HMR_1007_REV | peroxisome | - | EPHX2 or EPHX1 | -
HMR_1007_REVNo1: (reversible) (No1) | 5.5556e-05 prot_P34913 [extracellular] + pmet_HMR_1007_REV [peroxisome] -> (5S,6S)-epoxy-(15R)-hydroxy-ETE [peroxisome] + H2O [peroxisome] | several | - | EPHX2 | -
HMR_1007_REVNo2: (reversible) (No2) | 0.00020745 prot_P07099 [extracellular] + pmet_HMR_1007_REV [peroxisome] -> (5S,6S)-epoxy-(15R)-hydroxy-ETE [peroxisome] + H2O [peroxisome] | several | - | EPHX1 | -
HMR_1007No2: (No2) | 0.00020745 prot_P07099 [extracellular] + pmet_HMR_1007 [peroxisome] -> 15-epi-lipoxin B4 [peroxisome] | several | - | EPHX1 | -
HMR_1003_REVNo2: (reversible) (No2) | 0.00020745 prot_P07099 [extracellular] + pmet_HMR_1003_REV [peroxisome] -> (5S,6S)-epoxy-(15R)-hydroxy-ETE [peroxisome] + H2O [peroxisome] | several | - | EPHX1 | -
HMR_1003No2: (No2) | 0.00020745 prot_P07099 [extracellular] + pmet_HMR_1003 [peroxisome] -> 15-epi-lipoxin A4 [peroxisome] | several | - | EPHX1 | -
HMR_0996No2: (No2) | 5.2659e-08 prot_P23219 [extracellular] + pmet_HMR_0996 [peroxisome] -> 15(R)-HETE [peroxisome] + H2O [peroxisome] + NADP+ [peroxisome] | several | - | PTGS1 | -
HMR_3015No2: (No2) | 8.4175e-07 prot_P49753 [extracellular] + pmet_HMR_3015 [peroxisome] -> arachidonate [peroxisome] + CoA [peroxisome] + H+ [peroxisome] | several | - | ACOT2 | -
HMR_3015No3: (No3) | 2.442e-05 prot_P50897 [extracellular] + pmet_HMR_3015 [peroxisome] -> arachidonate [peroxisome] + CoA [peroxisome] + H+ [peroxisome] | several | - | PPT1 | -
HMR_3015No4: (No4) | 8.4175e-07 prot_Q14032 [extracellular] + pmet_HMR_3015 [peroxisome] -> arachidonate [peroxisome] + CoA [peroxisome] + H+ [peroxisome] | several | - | BAAT | -
HMR_3015No5: (No5) | 1.5964e-07 prot_Q9UMR5 [extracellular] + pmet_HMR_3015 [peroxisome] -> arachidonate [peroxisome] + CoA [peroxisome] + H+ [peroxisome] | several | - | ENSG00000168452 | -
HMR_3015No6: (No6) | 8.4175e-07 prot_Q8N9L9 [extracellular] + pmet_HMR_3015 [peroxisome] -> arachidonate [peroxisome] + CoA [peroxisome] + H+ [peroxisome] | several | - | ACOT4 | -
HMR_3015No7: (No7) | 8.4175e-07 prot_Q86TX2 [extracellular] + pmet_HMR_3015 [peroxisome] -> arachidonate [peroxisome] + CoA [peroxisome] + H+ [peroxisome] | several | - | ACOT1 | -
HMR_3015No8: (No8) | 1.5964e-07 prot_Q3I5F7 [extracellular] + pmet_HMR_3015 [peroxisome] -> arachidonate [peroxisome] + CoA [peroxisome] + H+ [peroxisome] | several | - | ACOT6 | -
arm_HMR_0991: (arm) | 15(S)-HPETE -> pmet_HMR_0991 | cytosol | - | CYP3A43 or CYP2D6 or CYP3A5 or CYP2C18 or CYP2E1 or CYP2J2 or CYP19A1 or CYP1B1 or CYP2C9 or CYP2C8 or CYP1A1 or CYP1A2 or CYP4B1 or CYP2U1 or CYP3A4 or CYP3A7 or CYP2C19 or CYP2S1 or CYP4F11 or CYP4Z1 or CYP4F12 or CYP4X1 or CYP4F8 or CYP2B6 or CYP2F1 or CYP2A13 or CYP2A7 or CYP2A6 or ENSG00000272532 or ENSG00000275211 or ENSG00000280905 or ENSG00000282966 or ENSG00000283284 | -
HMR_0991No1: (No1) | 2.2694e-06 prot_Q9HB55 [extracellular] + pmet_HMR_0991 [cytosol] -> 15H-11,12-EETA [cytosol] | several | - | CYP3A43 | -
arm_HMR_0991_REV: (reversible) (arm) | 15H-11,12-EETA -> pmet_HMR_0991_REV | cytosol | - | CYP3A43 or CYP2D6 or CYP3A5 or CYP2C18 or CYP2E1 or CYP2J2 or CYP19A1 or CYP1B1 or CYP2C9 or CYP2C8 or CYP1A1 or CYP1A2 or CYP4B1 or CYP2U1 or CYP3A4 or CYP3A7 or CYP2C19 or CYP2S1 or CYP4F11 or CYP4Z1 or CYP4F12 or CYP4X1 or CYP4F8 or CYP2B6 or CYP2F1 or CYP2A13 or CYP2A7 or CYP2A6 or ENSG00000272532 or ENSG00000275211 or ENSG00000280905 or ENSG00000282966 or ENSG00000283284 | -
HMR_0991_REVNo1: (reversible) (No1) | 2.2694e-06 prot_Q9HB55 [extracellular] + pmet_HMR_0991_REV [cytosol] -> 15(S)-HPETE [cytosol] | several | - | CYP3A43 | -
HMR_1015No1: (No1) | 15(S)-HPETE [cytosol] + O2 [cytosol] + 0.034722 prot_P09917 [extracellular] -> 5,6-epoxytetraene [cytosol] + H2O2 [cytosol] | several | - | ALOX5 | -
arm_HMR_1020: (arm) | 5,6-epoxytetraene + H2O -> pmet_HMR_1020 | cytosol | - | EPHX2 or EPHX1 | -
HMR_1020No1: (No1) | 5.5556e-05 prot_P34913 [extracellular] + pmet_HMR_1020 [cytosol] -> lipoxin B4 [cytosol] | several | - | EPHX2 | -
arm_HMR_1020_REV: (reversible) (arm) | lipoxin B4 -> pmet_HMR_1020_REV | cytosol | - | EPHX2 or EPHX1 | -
HMR_1020_REVNo1: (reversible) (No1) | 5.5556e-05 prot_P34913 [extracellular] + pmet_HMR_1020_REV [cytosol] -> 5,6-epoxytetraene [cytosol] + H2O [cytosol] | several | - | EPHX2 | -
arm_HMR_1025: (arm) | 5,6-epoxytetraene + H2O -> pmet_HMR_1025 | cytosol | - | EPHX2 or EPHX1 | -
HMR_1025No1: (No1) | 5.5556e-05 prot_P34913 [extracellular] + pmet_HMR_1025 [cytosol] -> lipoxin A4 [cytosol] | several | - | EPHX2 | -
arm_HMR_1025_REV: (reversible) (arm) | lipoxin A4 -> pmet_HMR_1025_REV | cytosol | - | EPHX2 or EPHX1 | -
HMR_1025_REVNo1: (reversible) (No1) | 5.5556e-05 prot_P34913 [extracellular] + pmet_HMR_1025_REV [cytosol] -> 5,6-epoxytetraene [cytosol] + H2O [cytosol] | several | - | EPHX2 | -
HMR_1025_REVNo2: (reversible) (No2) | 0.00020745 prot_P07099 [extracellular] + pmet_HMR_1025_REV [cytosol] -> 5,6-epoxytetraene [cytosol] + H2O [cytosol] | several | - | EPHX1 | -
HMR_1025No2: (No2) | 0.00020745 prot_P07099 [extracellular] + pmet_HMR_1025 [cytosol] -> lipoxin A4 [cytosol] | several | - | EPHX1 | -
HMR_1020_REVNo2: (reversible) (No2) | 0.00020745 prot_P07099 [extracellular] + pmet_HMR_1020_REV [cytosol] -> 5,6-epoxytetraene [cytosol] + H2O [cytosol] | several | - | EPHX1 | -
HMR_1020No2: (No2) | 0.00020745 prot_P07099 [extracellular] + pmet_HMR_1020 [cytosol] -> lipoxin B4 [cytosol] | several | - | EPHX1 | -
arm_HMR_0993_REV: (reversible) (arm) | 15(S)-HPETE -> pmet_HMR_0993_REV | cytosol | - | CYP3A43 or CYP2D6 or CYP3A5 or CYP2C18 or CYP2E1 or CYP2J2 or CYP19A1 or CYP1B1 or CYP2C9 or CYP2C8 or CYP1A1 or CYP1A2 or CYP4B1 or CYP2U1 or CYP3A4 or CYP3A7 or CYP2C19 or CYP2S1 or CYP4F11 or CYP4Z1 or CYP4F12 or CYP4X1 or CYP4F8 or CYP2B6 or CYP2F1 or CYP2A13 or CYP2A7 or CYP2A6 or ENSG00000272532 or ENSG00000275211 or ENSG00000280905 or ENSG00000282966 or ENSG00000283284 | -
HMR_0993_REVNo1: (reversible) (No1) | 2.2694e-06 prot_Q9HB55 [extracellular] + pmet_HMR_0993_REV [cytosol] -> 11h-14,15-EETA [cytosol] | several | - | CYP3A43 | -
arm_HMR_0993: (arm) | 11h-14,15-EETA -> pmet_HMR_0993 | cytosol | - | CYP3A43 or CYP2D6 or CYP3A5 or CYP2C18 or CYP2E1 or CYP2J2 or CYP19A1 or CYP1B1 or CYP2C9 or CYP2C8 or CYP1A1 or CYP1A2 or CYP4B1 or CYP2U1 or CYP3A4 or CYP3A7 or CYP2C19 or CYP2S1 or CYP4F11 or CYP4Z1 or CYP4F12 or CYP4X1 or CYP4F8 or CYP2B6 or CYP2F1 or CYP2A13 or CYP2A7 or CYP2A6 or ENSG00000272532 or ENSG00000275211 or ENSG00000280905 or ENSG00000282966 or ENSG00000283284 | -
HMR_0993No1: (No1) | 2.2694e-06 prot_Q9HB55 [extracellular] + pmet_HMR_0993 [cytosol] -> 15(S)-HPETE [cytosol] | several | - | CYP3A43 | -
HMR_1010_REVNo1: (reversible) (No1) | 15(S)-HPETE [cytosol] + 6.0386e-06 prot_P18054 [extracellular] -> 14,15-DiHETE [cytosol] | several | - | ALOX12 | -
HMR_1010No1: (No1) | 14,15-DiHETE [cytosol] + 6.0386e-06 prot_P18054 [extracellular] -> 15(S)-HPETE [cytosol] | several | - | ALOX12 | -
HMR_1013No1: (No1) | 14,15-DiHETE [cytosol] + 2 H+ [cytosol] + O2 [cytosol] + 0.034722 prot_P09917 [extracellular] -> H2O [cytosol] + lipoxin B4 [cytosol] | several | - | ALOX5 | -
HMR_0993No2: (No2) | 2.2694e-06 prot_P10635 [extracellular] + pmet_HMR_0993 [cytosol] -> 15(S)-HPETE [cytosol] | several | - | CYP2D6 | -
HMR_0993No3: (No3) | 2.2694e-06 prot_P20815 [extracellular] + pmet_HMR_0993 [cytosol] -> 15(S)-HPETE [cytosol] | several | - | CYP3A5 | -
HMR_0993No4: (No4) | 2.2694e-06 prot_P33260 [extracellular] + pmet_HMR_0993 [cytosol] -> 15(S)-HPETE [cytosol] | several | - | CYP2C18 | -
HMR_0993No5: (No5) | 6.5669e-06 prot_P05181 [extracellular] + pmet_HMR_0993 [cytosol] -> 15(S)-HPETE [cytosol] | several | - | CYP2E1 | -
HMR_0993No6: (No6) | 2.2694e-06 prot_P51589 [extracellular] + pmet_HMR_0993 [cytosol] -> 15(S)-HPETE [cytosol] | several | - | CYP2J2 | -
HMR_0993No7: (No7) | 5.3163e-06 prot_P11511 [extracellular] + pmet_HMR_0993 [cytosol] -> 15(S)-HPETE [cytosol] | several | - | CYP19A1 | -
HMR_0993No8: (No8) | 2.2694e-06 prot_Q16678 [extracellular] + pmet_HMR_0993 [cytosol] -> 15(S)-HPETE [cytosol] | several | - | CYP1B1 | -
HMR_0993No9: (No9) | 6.5669e-06 prot_P11712 [extracellular] + pmet_HMR_0993 [cytosol] -> 15(S)-HPETE [cytosol] | several | - | CYP2C9 | -
HMR_0993No10: (No10) | 2.2694e-06 prot_P10632 [extracellular] + pmet_HMR_0993 [cytosol] -> 15(S)-HPETE [cytosol] | several | - | CYP2C8 | -
HMR_0993No11: (No11) | 2.2694e-06 prot_P04798 [extracellular] + pmet_HMR_0993 [cytosol] -> 15(S)-HPETE [cytosol] | several | - | CYP1A1 | -
HMR_0993No12: (No12) | 2.2694e-06 prot_P05177 [extracellular] + pmet_HMR_0993 [cytosol] -> 15(S)-HPETE [cytosol] | several | - | CYP1A2 | -
HMR_0993No13: (No13) | 2.2694e-06 prot_P13584 [extracellular] + pmet_HMR_0993 [cytosol] -> 15(S)-HPETE [cytosol] | several | - | CYP4B1 | -
HMR_0993No14: (No14) | 2.2694e-06 prot_Q7Z449 [extracellular] + pmet_HMR_0993 [cytosol] -> 15(S)-HPETE [cytosol] | several | - | CYP2U1 | -
HMR_0993No15: (No15) | 6.5669e-06 prot_P08684 [extracellular] + pmet_HMR_0993 [cytosol] -> 15(S)-HPETE [cytosol] | several | - | CYP3A4 | -
HMR_0993No16: (No16) | 2.2694e-06 prot_P24462 [extracellular] + pmet_HMR_0993 [cytosol] -> 15(S)-HPETE [cytosol] | several | - | CYP3A7 | -
HMR_0993No17: (No17) | 6.5669e-06 prot_P33261 [extracellular] + pmet_HMR_0993 [cytosol] -> 15(S)-HPETE [cytosol] | several | - | CYP2C19 | -
HMR_0993No18: (No18) | 2.2694e-06 prot_Q96SQ9 [extracellular] + pmet_HMR_0993 [cytosol] -> 15(S)-HPETE [cytosol] | several | - | CYP2S1 | -
HMR_0993No19: (No19) | 6.5669e-06 prot_Q9HBI6 [extracellular] + pmet_HMR_0993 [cytosol] -> 15(S)-HPETE [cytosol] | several | - | CYP4F11 | -
HMR_0993No20: (No20) | 2.2694e-06 prot_Q86W10 [extracellular] + pmet_HMR_0993 [cytosol] -> 15(S)-HPETE [cytosol] | several | - | CYP4Z1 | -
HMR_0993No21: (No21) | 2.2694e-06 prot_Q9HCS2 [extracellular] + pmet_HMR_0993 [cytosol] -> 15(S)-HPETE [cytosol] | several | - | CYP4F12 | -
HMR_0993No22: (No22) | 2.2694e-06 prot_Q8N118 [extracellular] + pmet_HMR_0993 [cytosol] -> 15(S)-HPETE [cytosol] | several | - | CYP4X1 | -
HMR_0993No23: (No23) | 2.2694e-06 prot_P98187 [extracellular] + pmet_HMR_0993 [cytosol] -> 15(S)-HPETE [cytosol] | several | - | CYP4F8 | -
HMR_0993No24: (No24) | 6.5669e-06 prot_P20813 [extracellular] + pmet_HMR_0993 [cytosol] -> 15(S)-HPETE [cytosol] | several | - | CYP2B6 | -
HMR_0993No25: (No25) | 2.2694e-06 prot_P24903 [extracellular] + pmet_HMR_0993 [cytosol] -> 15(S)-HPETE [cytosol] | several | - | CYP2F1 | -
HMR_0993No26: (No26) | 2.2694e-06 prot_Q16696 [extracellular] + pmet_HMR_0993 [cytosol] -> 15(S)-HPETE [cytosol] | several | - | CYP2A13 | -
HMR_0993No27: (No27) | 2.2694e-06 prot_P20853 [extracellular] + pmet_HMR_0993 [cytosol] -> 15(S)-HPETE [cytosol] | several | - | CYP2A7 | -
HMR_0993No28: (No28) | 6.5669e-06 prot_P11509 [extracellular] + pmet_HMR_0993 [cytosol] -> 15(S)-HPETE [cytosol] | several | - | CYP2A6 | -
arm_HMR_0994_REV: (reversible) (arm) | 11h-14,15-EETA + H2O -> pmet_HMR_0994_REV | cytosol | - | CYP3A43 or CYP2D6 or CYP3A5 or CYP2C18 or CYP2E1 or CYP2J2 or CYP19A1 or CYP1B1 or CYP2C9 or CYP2C8 or CYP1A1 or CYP1A2 or CYP4B1 or CYP2U1 or CYP3A4 or CYP3A7 or CYP2C19 or CYP2S1 or CYP4F11 or CYP4Z1 or CYP4F12 or CYP4X1 or CYP4F8 or CYP2B6 or CYP2F1 or CYP2A13 or CYP2A7 or CYP2A6 or ENSG00000272532 or ENSG00000275211 or ENSG00000280905 or ENSG00000282966 or ENSG00000283284 | -
HMR_0994_REVNo1: (reversible) (No1) | 2.2694e-06 prot_Q9HB55 [extracellular] + pmet_HMR_0994_REV [cytosol] -> 11,14,15-THETA [cytosol] | several | - | CYP3A43 | -
arm_HMR_0994: (arm) | 11,14,15-THETA -> pmet_HMR_0994 | cytosol | - | CYP3A43 or CYP2D6 or CYP3A5 or CYP2C18 or CYP2E1 or CYP2J2 or CYP19A1 or CYP1B1 or CYP2C9 or CYP2C8 or CYP1A1 or CYP1A2 or CYP4B1 or CYP2U1 or CYP3A4 or CYP3A7 or CYP2C19 or CYP2S1 or CYP4F11 or CYP4Z1 or CYP4F12 or CYP4X1 or CYP4F8 or CYP2B6 or CYP2F1 or CYP2A13 or CYP2A7 or CYP2A6 or ENSG00000272532 or ENSG00000275211 or ENSG00000280905 or ENSG00000282966 or ENSG00000283284 | -
HMR_0994No1: (No1) | 2.2694e-06 prot_Q9HB55 [extracellular] + pmet_HMR_0994 [cytosol] -> 11h-14,15-EETA [cytosol] + H2O [cytosol] | several | - | CYP3A43 | -
HMR_0994No2: (No2) | 2.2694e-06 prot_P10635 [extracellular] + pmet_HMR_0994 [cytosol] -> 11h-14,15-EETA [cytosol] + H2O [cytosol] | several | - | CYP2D6 | -
HMR_0994No3: (No3) | 2.2694e-06 prot_P20815 [extracellular] + pmet_HMR_0994 [cytosol] -> 11h-14,15-EETA [cytosol] + H2O [cytosol] | several | - | CYP3A5 | -
HMR_0994No4: (No4) | 2.2694e-06 prot_P33260 [extracellular] + pmet_HMR_0994 [cytosol] -> 11h-14,15-EETA [cytosol] + H2O [cytosol] | several | - | CYP2C18 | -
HMR_0994No5: (No5) | 6.5669e-06 prot_P05181 [extracellular] + pmet_HMR_0994 [cytosol] -> 11h-14,15-EETA [cytosol] + H2O [cytosol] | several | - | CYP2E1 | -
HMR_0994No6: (No6) | 2.2694e-06 prot_P51589 [extracellular] + pmet_HMR_0994 [cytosol] -> 11h-14,15-EETA [cytosol] + H2O [cytosol] | several | - | CYP2J2 | -
HMR_0994No7: (No7) | 5.3163e-06 prot_P11511 [extracellular] + pmet_HMR_0994 [cytosol] -> 11h-14,15-EETA [cytosol] + H2O [cytosol] | several | - | CYP19A1 | -
HMR_0994No8: (No8) | 2.2694e-06 prot_Q16678 [extracellular] + pmet_HMR_0994 [cytosol] -> 11h-14,15-EETA [cytosol] + H2O [cytosol] | several | - | CYP1B1 | -
HMR_0994No9: (No9) | 6.5669e-06 prot_P11712 [extracellular] + pmet_HMR_0994 [cytosol] -> 11h-14,15-EETA [cytosol] + H2O [cytosol] | several | - | CYP2C9 | -
HMR_0994No10: (No10) | 2.2694e-06 prot_P10632 [extracellular] + pmet_HMR_0994 [cytosol] -> 11h-14,15-EETA [cytosol] + H2O [cytosol] | several | - | CYP2C8 | -
HMR_0994No11: (No11) | 2.2694e-06 prot_P04798 [extracellular] + pmet_HMR_0994 [cytosol] -> 11h-14,15-EETA [cytosol] + H2O [cytosol] | several | - | CYP1A1 | -
HMR_0994No12: (No12) | 2.2694e-06 prot_P05177 [extracellular] + pmet_HMR_0994 [cytosol] -> 11h-14,15-EETA [cytosol] + H2O [cytosol] | several | - | CYP1A2 | -
HMR_0994No13: (No13) | 2.2694e-06 prot_P13584 [extracellular] + pmet_HMR_0994 [cytosol] -> 11h-14,15-EETA [cytosol] + H2O [cytosol] | several | - | CYP4B1 | -
HMR_0994No14: (No14) | 2.2694e-06 prot_Q7Z449 [extracellular] + pmet_HMR_0994 [cytosol] -> 11h-14,15-EETA [cytosol] + H2O [cytosol] | several | - | CYP2U1 | -
HMR_0994No15: (No15) | 6.5669e-06 prot_P08684 [extracellular] + pmet_HMR_0994 [cytosol] -> 11h-14,15-EETA [cytosol] + H2O [cytosol] | several | - | CYP3A4 | -
HMR_0994No16: (No16) | 2.2694e-06 prot_P24462 [extracellular] + pmet_HMR_0994 [cytosol] -> 11h-14,15-EETA [cytosol] + H2O [cytosol] | several | - | CYP3A7 | -
HMR_0994No17: (No17) | 6.5669e-06 prot_P33261 [extracellular] + pmet_HMR_0994 [cytosol] -> 11h-14,15-EETA [cytosol] + H2O [cytosol] | several | - | CYP2C19 | -
HMR_0994No18: (No18) | 2.2694e-06 prot_Q96SQ9 [extracellular] + pmet_HMR_0994 [cytosol] -> 11h-14,15-EETA [cytosol] + H2O [cytosol] | several | - | CYP2S1 | -
HMR_0994No19: (No19) | 6.5669e-06 prot_Q9HBI6 [extracellular] + pmet_HMR_0994 [cytosol] -> 11h-14,15-EETA [cytosol] + H2O [cytosol] | several | - | CYP4F11 | -
HMR_0994No20: (No20) | 2.2694e-06 prot_Q86W10 [extracellular] + pmet_HMR_0994 [cytosol] -> 11h-14,15-EETA [cytosol] + H2O [cytosol] | several | - | CYP4Z1 | -
HMR_0994No21: (No21) | 2.2694e-06 prot_Q9HCS2 [extracellular] + pmet_HMR_0994 [cytosol] -> 11h-14,15-EETA [cytosol] + H2O [cytosol] | several | - | CYP4F12 | -
HMR_0994No22: (No22) | 2.2694e-06 prot_Q8N118 [extracellular] + pmet_HMR_0994 [cytosol] -> 11h-14,15-EETA [cytosol] + H2O [cytosol] | several | - | CYP4X1 | -
HMR_0994No23: (No23) | 2.2694e-06 prot_P98187 [extracellular] + pmet_HMR_0994 [cytosol] -> 11h-14,15-EETA [cytosol] + H2O [cytosol] | several | - | CYP4F8 | -
HMR_0994No24: (No24) | 6.5669e-06 prot_P20813 [extracellular] + pmet_HMR_0994 [cytosol] -> 11h-14,15-EETA [cytosol] + H2O [cytosol] | several | - | CYP2B6 | -
HMR_0994No25: (No25) | 2.2694e-06 prot_P24903 [extracellular] + pmet_HMR_0994 [cytosol] -> 11h-14,15-EETA [cytosol] + H2O [cytosol] | several | - | CYP2F1 | -
HMR_0994No26: (No26) | 2.2694e-06 prot_Q16696 [extracellular] + pmet_HMR_0994 [cytosol] -> 11h-14,15-EETA [cytosol] + H2O [cytosol] | several | - | CYP2A13 | -
HMR_0994No27: (No27) | 2.2694e-06 prot_P20853 [extracellular] + pmet_HMR_0994 [cytosol] -> 11h-14,15-EETA [cytosol] + H2O [cytosol] | several | - | CYP2A7 | -
HMR_0994No28: (No28) | 6.5669e-06 prot_P11509 [extracellular] + pmet_HMR_0994 [cytosol] -> 11h-14,15-EETA [cytosol] + H2O [cytosol] | several | - | CYP2A6 | -
HMR_0994_REVNo2: (reversible) (No2) | 2.2694e-06 prot_P10635 [extracellular] + pmet_HMR_0994_REV [cytosol] -> 11,14,15-THETA [cytosol] | several | - | CYP2D6 | -
HMR_0994_REVNo3: (reversible) (No3) | 2.2694e-06 prot_P20815 [extracellular] + pmet_HMR_0994_REV [cytosol] -> 11,14,15-THETA [cytosol] | several | - | CYP3A5 | -
HMR_0994_REVNo4: (reversible) (No4) | 2.2694e-06 prot_P33260 [extracellular] + pmet_HMR_0994_REV [cytosol] -> 11,14,15-THETA [cytosol] | several | - | CYP2C18 | -
HMR_0994_REVNo5: (reversible) (No5) | 6.5669e-06 prot_P05181 [extracellular] + pmet_HMR_0994_REV [cytosol] -> 11,14,15-THETA [cytosol] | several | - | CYP2E1 | -
HMR_0994_REVNo6: (reversible) (No6) | 2.2694e-06 prot_P51589 [extracellular] + pmet_HMR_0994_REV [cytosol] -> 11,14,15-THETA [cytosol] | several | - | CYP2J2 | -
HMR_0994_REVNo7: (reversible) (No7) | 5.3163e-06 prot_P11511 [extracellular] + pmet_HMR_0994_REV [cytosol] -> 11,14,15-THETA [cytosol] | several | - | CYP19A1 | -
HMR_0994_REVNo8: (reversible) (No8) | 2.2694e-06 prot_Q16678 [extracellular] + pmet_HMR_0994_REV [cytosol] -> 11,14,15-THETA [cytosol] | several | - | CYP1B1 | -
HMR_0994_REVNo9: (reversible) (No9) | 6.5669e-06 prot_P11712 [extracellular] + pmet_HMR_0994_REV [cytosol] -> 11,14,15-THETA [cytosol] | several | - | CYP2C9 | -
HMR_0994_REVNo10: (reversible) (No10) | 2.2694e-06 prot_P10632 [extracellular] + pmet_HMR_0994_REV [cytosol] -> 11,14,15-THETA [cytosol] | several | - | CYP2C8 | -
HMR_0994_REVNo11: (reversible) (No11) | 2.2694e-06 prot_P04798 [extracellular] + pmet_HMR_0994_REV [cytosol] -> 11,14,15-THETA [cytosol] | several | - | CYP1A1 | -
HMR_0994_REVNo12: (reversible) (No12) | 2.2694e-06 prot_P05177 [extracellular] + pmet_HMR_0994_REV [cytosol] -> 11,14,15-THETA [cytosol] | several | - | CYP1A2 | -
HMR_0994_REVNo13: (reversible) (No13) | 2.2694e-06 prot_P13584 [extracellular] + pmet_HMR_0994_REV [cytosol] -> 11,14,15-THETA [cytosol] | several | - | CYP4B1 | -
HMR_0994_REVNo14: (reversible) (No14) | 2.2694e-06 prot_Q7Z449 [extracellular] + pmet_HMR_0994_REV [cytosol] -> 11,14,15-THETA [cytosol] | several | - | CYP2U1 | -
HMR_0994_REVNo15: (reversible) (No15) | 6.5669e-06 prot_P08684 [extracellular] + pmet_HMR_0994_REV [cytosol] -> 11,14,15-THETA [cytosol] | several | - | CYP3A4 | -
HMR_0994_REVNo16: (reversible) (No16) | 2.2694e-06 prot_P24462 [extracellular] + pmet_HMR_0994_REV [cytosol] -> 11,14,15-THETA [cytosol] | several | - | CYP3A7 | -
HMR_0994_REVNo17: (reversible) (No17) | 6.5669e-06 prot_P33261 [extracellular] + pmet_HMR_0994_REV [cytosol] -> 11,14,15-THETA [cytosol] | several | - | CYP2C19 | -
HMR_0994_REVNo18: (reversible) (No18) | 2.2694e-06 prot_Q96SQ9 [extracellular] + pmet_HMR_0994_REV [cytosol] -> 11,14,15-THETA [cytosol] | several | - | CYP2S1 | -
HMR_0994_REVNo19: (reversible) (No19) | 6.5669e-06 prot_Q9HBI6 [extracellular] + pmet_HMR_0994_REV [cytosol] -> 11,14,15-THETA [cytosol] | several | - | CYP4F11 | -
HMR_0994_REVNo20: (reversible) (No20) | 2.2694e-06 prot_Q86W10 [extracellular] + pmet_HMR_0994_REV [cytosol] -> 11,14,15-THETA [cytosol] | several | - | CYP4Z1 | -
HMR_0994_REVNo21: (reversible) (No21) | 2.2694e-06 prot_Q9HCS2 [extracellular] + pmet_HMR_0994_REV [cytosol] -> 11,14,15-THETA [cytosol] | several | - | CYP4F12 | -
HMR_0994_REVNo22: (reversible) (No22) | 2.2694e-06 prot_Q8N118 [extracellular] + pmet_HMR_0994_REV [cytosol] -> 11,14,15-THETA [cytosol] | several | - | CYP4X1 | -
HMR_0994_REVNo23: (reversible) (No23) | 2.2694e-06 prot_P98187 [extracellular] + pmet_HMR_0994_REV [cytosol] -> 11,14,15-THETA [cytosol] | several | - | CYP4F8 | -
HMR_0994_REVNo24: (reversible) (No24) | 6.5669e-06 prot_P20813 [extracellular] + pmet_HMR_0994_REV [cytosol] -> 11,14,15-THETA [cytosol] | several | - | CYP2B6 | -
HMR_0994_REVNo25: (reversible) (No25) | 2.2694e-06 prot_P24903 [extracellular] + pmet_HMR_0994_REV [cytosol] -> 11,14,15-THETA [cytosol] | several | - | CYP2F1 | -
HMR_0994_REVNo26: (reversible) (No26) | 2.2694e-06 prot_Q16696 [extracellular] + pmet_HMR_0994_REV [cytosol] -> 11,14,15-THETA [cytosol] | several | - | CYP2A13 | -
HMR_0994_REVNo27: (reversible) (No27) | 2.2694e-06 prot_P20853 [extracellular] + pmet_HMR_0994_REV [cytosol] -> 11,14,15-THETA [cytosol] | several | - | CYP2A7 | -
HMR_0994_REVNo28: (reversible) (No28) | 6.5669e-06 prot_P11509 [extracellular] + pmet_HMR_0994_REV [cytosol] -> 11,14,15-THETA [cytosol] | several | - | CYP2A6 | -
HMR_0993_REVNo2: (reversible) (No2) | 2.2694e-06 prot_P10635 [extracellular] + pmet_HMR_0993_REV [cytosol] -> 11h-14,15-EETA [cytosol] | several | - | CYP2D6 | -
HMR_0993_REVNo3: (reversible) (No3) | 2.2694e-06 prot_P20815 [extracellular] + pmet_HMR_0993_REV [cytosol] -> 11h-14,15-EETA [cytosol] | several | - | CYP3A5 | -
HMR_0993_REVNo4: (reversible) (No4) | 2.2694e-06 prot_P33260 [extracellular] + pmet_HMR_0993_REV [cytosol] -> 11h-14,15-EETA [cytosol] | several | - | CYP2C18 | -
HMR_0993_REVNo5: (reversible) (No5) | 6.5669e-06 prot_P05181 [extracellular] + pmet_HMR_0993_REV [cytosol] -> 11h-14,15-EETA [cytosol] | several | - | CYP2E1 | -
HMR_0993_REVNo6: (reversible) (No6) | 2.2694e-06 prot_P51589 [extracellular] + pmet_HMR_0993_REV [cytosol] -> 11h-14,15-EETA [cytosol] | several | - | CYP2J2 | -
HMR_0993_REVNo7: (reversible) (No7) | 5.3163e-06 prot_P11511 [extracellular] + pmet_HMR_0993_REV [cytosol] -> 11h-14,15-EETA [cytosol] | several | - | CYP19A1 | -
HMR_0993_REVNo8: (reversible) (No8) | 2.2694e-06 prot_Q16678 [extracellular] + pmet_HMR_0993_REV [cytosol] -> 11h-14,15-EETA [cytosol] | several | - | CYP1B1 | -
HMR_0993_REVNo9: (reversible) (No9) | 6.5669e-06 prot_P11712 [extracellular] + pmet_HMR_0993_REV [cytosol] -> 11h-14,15-EETA [cytosol] | several | - | CYP2C9 | -
HMR_0993_REVNo10: (reversible) (No10) | 2.2694e-06 prot_P10632 [extracellular] + pmet_HMR_0993_REV [cytosol] -> 11h-14,15-EETA [cytosol] | several | - | CYP2C8 | -
HMR_0993_REVNo11: (reversible) (No11) | 2.2694e-06 prot_P04798 [extracellular] + pmet_HMR_0993_REV [cytosol] -> 11h-14,15-EETA [cytosol] | several | - | CYP1A1 | -
HMR_0993_REVNo12: (reversible) (No12) | 2.2694e-06 prot_P05177 [extracellular] + pmet_HMR_0993_REV [cytosol] -> 11h-14,15-EETA [cytosol] | several | - | CYP1A2 | -
HMR_0993_REVNo13: (reversible) (No13) | 2.2694e-06 prot_P13584 [extracellular] + pmet_HMR_0993_REV [cytosol] -> 11h-14,15-EETA [cytosol] | several | - | CYP4B1 | -
HMR_0993_REVNo14: (reversible) (No14) | 2.2694e-06 prot_Q7Z449 [extracellular] + pmet_HMR_0993_REV [cytosol] -> 11h-14,15-EETA [cytosol] | several | - | CYP2U1 | -
HMR_0993_REVNo15: (reversible) (No15) | 6.5669e-06 prot_P08684 [extracellular] + pmet_HMR_0993_REV [cytosol] -> 11h-14,15-EETA [cytosol] | several | - | CYP3A4 | -
HMR_0993_REVNo16: (reversible) (No16) | 2.2694e-06 prot_P24462 [extracellular] + pmet_HMR_0993_REV [cytosol] -> 11h-14,15-EETA [cytosol] | several | - | CYP3A7 | -
HMR_0993_REVNo17: (reversible) (No17) | 6.5669e-06 prot_P33261 [extracellular] + pmet_HMR_0993_REV [cytosol] -> 11h-14,15-EETA [cytosol] | several | - | CYP2C19 | -
HMR_0993_REVNo18: (reversible) (No18) | 2.2694e-06 prot_Q96SQ9 [extracellular] + pmet_HMR_0993_REV [cytosol] -> 11h-14,15-EETA [cytosol] | several | - | CYP2S1 | -
HMR_0993_REVNo19: (reversible) (No19) | 6.5669e-06 prot_Q9HBI6 [extracellular] + pmet_HMR_0993_REV [cytosol] -> 11h-14,15-EETA [cytosol] | several | - | CYP4F11 | -
HMR_0993_REVNo20: (reversible) (No20) | 2.2694e-06 prot_Q86W10 [extracellular] + pmet_HMR_0993_REV [cytosol] -> 11h-14,15-EETA [cytosol] | several | - | CYP4Z1 | -
HMR_0993_REVNo21: (reversible) (No21) | 2.2694e-06 prot_Q9HCS2 [extracellular] + pmet_HMR_0993_REV [cytosol] -> 11h-14,15-EETA [cytosol] | several | - | CYP4F12 | -
HMR_0993_REVNo22: (reversible) (No22) | 2.2694e-06 prot_Q8N118 [extracellular] + pmet_HMR_0993_REV [cytosol] -> 11h-14,15-EETA [cytosol] | several | - | CYP4X1 | -
HMR_0993_REVNo23: (reversible) (No23) | 2.2694e-06 prot_P98187 [extracellular] + pmet_HMR_0993_REV [cytosol] -> 11h-14,15-EETA [cytosol] | several | - | CYP4F8 | -
HMR_0993_REVNo24: (reversible) (No24) | 6.5669e-06 prot_P20813 [extracellular] + pmet_HMR_0993_REV [cytosol] -> 11h-14,15-EETA [cytosol] | several | - | CYP2B6 | -
HMR_0993_REVNo25: (reversible) (No25) | 2.2694e-06 prot_P24903 [extracellular] + pmet_HMR_0993_REV [cytosol] -> 11h-14,15-EETA [cytosol] | several | - | CYP2F1 | -